AGORA 1.03 Actinomyces cardiffensis F0333: Histidine metabolism
Organism: Actinomyces cardiffensis F0333
12 reactions and 13 genes.

- ATP + 5-Phospho-alpha-D-ribose 1-diphosphate -> Diphosphate + 1-(5-Phosphoribosyl)-ATP in the cytosol. ATP phosphoribosyltransferase (EC 2.4.2.17), encoded by 888050.3.peg.101 or 888050.3.peg.1335.
- H2O + 1-(5-Phosphoribosyl)-ATP -> H+ + Diphosphate + 1-(5-Phosphoribosyl)-AMP in the cytosol. phosphoribosyl-ATP pyrophosphatase (EC 3.6.1.31), encoded by g.32379.CDS.1870 and g.32379.CDS.1012.
- H2O + 1-(5-Phosphoribosyl)-AMP -> 1-(5-Phosphoribosyl)-5-[(5-phosphoribosylamino)methylideneamino]imidazole-4-carboxamide in the cytosol. phosphoribosyl-AMP cyclohydrolase (EC 3.5.4.19), encoded by g.32379.CDS.1870 and g.32379.CDS.1012.
- 1-(5-Phosphoribosyl)-5-[(5-phosphoribosylamino)methylideneamino]imidazole-4-carboxamide <-> 5-[(5-phospho-1-deoxyribulos-1-ylamino)methylideneamino]-1-(5-phosphoribosyl)imidazole-4-carboxamide in the cytosol. 1-(5-phosphoribosyl)-5-[(5-phosphoribosylamino)methylideneamino)imidazole-4-carboxamide isomerase (EC 5.3.1.16), encoded by g.32379.CDS.323.
- L-glutamine + 5-[(5-phospho-1-deoxyribulos-1-ylamino)methylideneamino]-1-(5-phosphoribosyl)imidazole-4-carboxamide -> 5-Amino-1-(5-Phospho-D-ribosyl)imidazole-4-carboxamide + D-erythro-1-(Imidazol-4-yl)glycerol 3-phosphate + L-glutamate(1-) + H+ in the cytosol. Imidazole-glycerol-3-phosphate synthase (EC 2.4.2.-, 4.1.3.-, 4.3.2.), encoded by 888050.3.peg.102.
- D-erythro-1-(Imidazol-4-yl)glycerol 3-phosphate -> H2O + 3-(Imidazol-4-yl)-2-oxopropyl phosphate in the cytosol. imidazoleglycerol-phosphate dehydratase (EC 4.2.1.19), encoded by 888050.3.peg.104.
- 2-Oxoglutarate + L-Histidinol phosphate <-> L-glutamate(1-) + 3-(Imidazol-4-yl)-2-oxopropyl phosphate in the cytosol. Histidinol-phosphate aminotransferase (EC 2.6.1.9), encoded by 888050.3.peg.105.
- N-Formimidoyl-L-glutamate + H2O + H+ -> Formamide + L-glutamate(1-) in the cytosol. formimidoylglutamase (EC 3.5.3.8), encoded by g.32379.CDS.1502.
- H2O + L-Histidinol phosphate -> L-Histidinol + phosphate in the cytosol. histidinol-phosphatase (EC 3.1.3.15), encoded by 888050.3.peg.267.
- H2O + L-Histidinol + 2 NAD+ -> 3 H+ + L-histidine + 2 NADH in the cytosol. histidinol dehydrogenase (EC 1.1.1.23), encoded by 888050.3.peg.106 or 888050.3.peg.1333.
- L-Histidinol + NAD+ <-> H+ + L-Histidinal + NADH in the cytosol. L-histidinol:NAD+ oxidoreductase, encoded by g.32379.CDS.962 or g.32379.CDS.962.
- H2O + L-Histidinal + NAD+ -> 2 H+ + L-histidine + NADH in the cytosol. L-histidinal:NAD+ oxidoreductase, encoded by g.32379.CDS.962 or g.32379.CDS.962.